Amino sugar and nucleotide sugar metabolism in Wenzhouxiangella marina
Subsystem of KBase model GCF_001187785.1, a genome-scale metabolic model of Wenzhouxiangella marina. It holds 8 reactions and 7 genes.
The model file names no subsystems; reactions are grouped by the subsystem or pathway that their identifiers have in BiGG, VMH, KEGG or MetaCyc, so a group may be only a fragment of its pathway.

- NADP + UDP-MurNAc <-> NADPH + H+ + UDP-N-acetylglucosamine enolpyruvate in the cytosol. UDP-N-acetylmuramate:NADP+ oxidoreductase (EC 1.1.1.158, 1.3.1.98), encoded by WM2015_RS10545.
- UDP-N-acetylglucosamine + Phosphoenolpyruvate <-> Phosphate + UDP-N-acetylglucosamine enolpyruvate in the cytosol. Phosphoenolpyruvate:UDP-N-acetyl-D-glucosamine 1-carboxyvinyl-transferase (EC 2.5.1.7), encoded by WM2015_RS03225.
- Acetyl-CoA + D-Glucosamine1-phosphate -> CoA + H+ + N-Acetyl-D-glucosamine1-phosphate in the cytosol. Acetyl-CoA:D-glucosamine-1-phosphate N-acetyltransferase (EC 2.3.1.157), encoded by WM2015_RS13065.
- UTP + N-Acetyl-D-glucosamine1-phosphate <-> PPi + UDP-N-acetylglucosamine in the cytosol. UTP:N-acetyl-alpha-D-glucosamine-1-phosphate uridylyltransferase (EC 2.7.7.23), encoded by WM2015_RS13065.
- H2O + UDP-N-acetylglucosamine -> UDP + N-Acetyl-D-mannosamine in the cytosol. UDP-N-acetyl-D-glucosamine 2-epimerase (EC 3.2.1.183, 5.1.3.14), encoded by WM2015_RS13190.
- UDP-N-acetylglucosamine <-> UDP-N-acetyl-D-galactosamine in the cytosol. UDP-N-acetyl-D-glucosamine 4-epimerase (EC 5.1.3.2, 5.1.3.7), encoded by WM2015_RS00375 and WM2015_RS08730.
- UDP-N-acetylglucosamine <-> UDP-N-acetyl-D-mannosamine in the cytosol. UDP-N-acetyl-D-glucosamine 2-epimerase (EC 5.1.3.14), encoded by WM2015_RS13190.
- D-Glucosamine1-phosphate <-> D-Glucosamine phosphate in the cytosol. D-Glucosamine 1-phosphate 1,6-phosphomutase (EC 5.4.2.10), encoded by WM2015_RS08840.